One subsystem of GCA_000297775.1 (dienerlab/2026_strain_course), a genome-scale metabolic model of an organism or community that the file does not name: 5 reactions and 1 gene.

- Glucose-1-phosphate <=> D-glucose-6-phosphate in the cytosol. alpha-D-Glucose 1-phosphate 1,6-phosphomutase (EC 5.4.2.2), encoded by JH815514_1_109. KEGG R08639; MetaNetX MNXR102548.
- Ribose 1-phosphate <=> ribose-5-phosphate in the cytosol. D-Ribose 1,5-phosphomutase (EC 5.4.2.2), encoded by JH815514_1_109. MetaNetX MNXR106810.
- alpha-D-Hexose 1-phosphate <=> alpha-D-Hexose 6-phosphate in the cytosol. alpha-D-Hexose 1-phosphate 1,6-phosphomutase (EC 5.4.2.2), encoded by JH815514_1_109. KEGG R03319; MetaNetX MNXR108091.
- Glucose-1-phosphate <=> beta-D-Glucose 6-phosphate in the cytosol. alpha-D-glucose 1,6-phosphomutase (EC 5.4.2.2), encoded by JH815514_1_109.
- Ribose 1-phosphate <=> alpha-D-Ribose 5-phosphate in the cytosol. D-Ribose 1,5-phosphomutase (EC 5.4.2.2), encoded by JH815514_1_109.

Subsystem: glycogen degradation I